One subsystem of R_gnavus (DriesClose/Validation-PaRMMoSaHN), a genome-scale metabolic model of an organism or community that the file does not name: 21 reactions and 4 genes.

1. ATP:2'-deoxy-5-hydroxymethylcytidine-5'-diphosphate phosphotransferase, EC 2.7.4.6
   ATP + 2'-Deoxy-5-hydroxymethylcytidine-5'-diphosphate <=> ADP + 2'-Deoxy-5-hydroxymethylcytidine-5'-triphosphate  (cytosol)
   Genes: BPNJPA_00845
   KEGG R00139; MetaNetX MNXR106405

2. ATP:UDP phosphotransferase, EC 2.7.4.6
   ATP + UDP <=> ADP + UTP  (cytosol)
   Genes: BPNJPA_00845
   KEGG R00156; MetaNetX MNXR101935

3. Anaerobic Uridine desoxribonucleotide-triphosphate reductase, EC 1.1.98.6
   H+ + Formate + UTP => H2O + CO2 + dUTP  (cytosol)
   Genes: BPNJPA_09280

4. ATP:dUDP phosphotransferase, EC 2.7.4.6
   ATP + dUDP <=> ADP + dUTP  (cytosol)
   Genes: BPNJPA_00845
   KEGG R02331; MetaNetX MNXR101938

5. ATP:GDP phosphotransferase, EC 2.7.4.6
   ATP + GDP <=> ADP + GTP  (cytosol)
   Genes: BPNJPA_00845
   KEGG R00330; MetaNetX MNXR96119

6. ATP:nucleoside-diphosphate phosphotransferase, EC 2.7.4.6
   ATP + NDP <=> ADP + NTP  (cytosol)
   Genes: BPNJPA_00845
   KEGG R00331; MetaNetX MNXR106478

7. ATP:CDP phosphotransferase, EC 2.7.4.6
   ATP + CDP <=> ADP + CTP  (cytosol)
   Genes: BPNJPA_00845
   KEGG R00570; MetaNetX MNXR101936

8. Anaerobic Cytosine desoxribonucleotide-triphosphate reductase, EC 1.1.98.6
   H+ + Formate + CTP => H2O + CO2 + dCTP  (cytosol)
   Genes: BPNJPA_09280

9. ATP:dCDP phosphotransferase, EC 2.7.4.6
   ATP + dCDP <=> ADP + dCTP  (cytosol)
   Genes: BPNJPA_00845
   KEGG R02326; MetaNetX MNXR101939

10. ATP:IDP phosphotransferase, EC 2.7.4.6
   ATP + IDP <=> ADP + ITP  (cytosol)
   Genes: BPNJPA_00845
   KEGG R00722; MetaNetX MNXR101941

11. ATP:dTDP phosphotransferase, EC 2.7.4.6
   ATP + dTDP <=> ADP + TTP  (cytosol)
   Genes: BPNJPA_00845
   KEGG R02093; MetaNetX MNXR101937

12. ATP:dIDP phosphotransferase, EC 2.7.4.6
   ATP + dIDP <=> ADP + dITP  (cytosol)
   Genes: BPNJPA_00845
   KEGG R03530; MetaNetX MNXR101934

13. Anaerobic Adenosine desoxribonucleotide-triphosphate reductase, EC 1.1.98.6
   H+ + ATP + Formate => H2O + CO2 + dATP  (cytosol)
   Genes: BPNJPA_09280

14. ATP:dADP phosphotransferase, EC 2.7.4.6
   ATP + dADP <=> ADP + dATP  (cytosol)
   Genes: BPNJPA_00845
   KEGG R01137; MetaNetX MNXR101940

15. Anaerobic Guanine desoxribonucleotide-triphosphate reductase, EC 1.1.98.6
   H+ + Formate + GTP => H2O + CO2 + dGTP  (cytosol)
   Genes: BPNJPA_09280

16. ATP:dGDP phosphotransferase, EC 2.7.4.6
   ATP + dGDP <=> ADP + dGTP  (cytosol)
   Genes: BPNJPA_00845
   KEGG R01857; MetaNetX MNXR96118

17. 2'-Deoxyadenosine 5'-diphosphate:oxidized-thioredoxin 2'-oxidoreductase, EC 1.17.4.1
   ADP + trdrd => H2O + dADP + trdox  (cytosol)
   Genes: BPNJPA_00670 and BPNJPA_00675
   KEGG R02017; MetaNetX MNXR104060

18. 2'-Deoxyribonucleoside diphosphate:oxidized-thioredoxin 2'-oxidoreductase, EC 1.17.4.1
   H2O + trdox + 2'-Deoxyribonucleoside diphosphate <=> trdrd + Ribonucleoside diphosphate  (cytosol)
   Genes: BPNJPA_00670 and BPNJPA_00675
   KEGG R04294; MetaNetX MNXR108790

19. 2'-Deoxyguanosine 5'-diphosphate:oxidized-thioredoxin 2'-oxidoreductase, EC 1.17.4.1
   GDP + trdrd => H2O + dGDP + trdox  (cytosol)
   Genes: BPNJPA_00670 and BPNJPA_00675
   KEGG R02019; MetaNetX MNXR104062

20. 2'-Deoxyuridine 5'-diphosphate:oxidized-thioredoxin 2'-oxidoreductase, EC 1.17.4.1
   UDP + trdrd => H2O + dUDP + trdox  (cytosol)
   Genes: BPNJPA_00670 and BPNJPA_00675
   KEGG R02018; MetaNetX MNXR104066

21. 2'-Deoxycytidine diphosphate:oxidized-thioredoxin 2'-oxidoreductase, EC 1.17.4.1
   CDP + trdrd => H2O + dCDP + trdox  (cytosol)
   Genes: BPNJPA_00670 and BPNJPA_00675
   KEGG R02024; MetaNetX MNXR104064

Subsystem: adenosine deoxyribonucleotides de novo biosynthesis II